Pathway: Biosynthesis of cofactors - Candidatus Sumerlaea chitinivorans
KEGG pathway schv01240
Organism: Candidatus Sumerlaea chitinivorans (Prokaryotes > Bacteria > Bacteria incertae sedis > Sumerlaea)
The steps and any description are KEGG's general ones. This genome's genes are matched to them by orthology.
Class: Pathway map

Pyrimidine ribonucleotide biosynthesis, UMP => UDP/UTP,CDP/CTP (module M00052, complete in this genome):
1. UMP <=> UDP. ATP + UMP <=> ADP + UDP (R00158, EC 2.7.4.22). Catalysed by uridylate kinase: BRCON_2512.
2. UDP <=> UTP. ATP + UDP <=> ADP + UTP (R00156, EC 2.7.4.6). Catalysed by nucleoside-diphosphate kinase: BRCON_2117.
3. UTP => CTP. ATP + UTP + Ammonia <=> ADP + Orthophosphate + CTP (R00571, EC 6.3.4.2). Catalysed by CTP synthase: BRCON_2299. Alternatively: ATP + UTP + L-Glutamine + H2O <=> ADP + Orthophosphate + CTP + L-Glutamate (R00573, EC 6.3.4.2). Catalysed by CTP synthase: BRCON_2299.
4. CTP <=> CDP. ATP + CDP <=> ADP + CTP (R00570, EC 2.7.4.6). Catalysed by nucleoside-diphosphate kinase: BRCON_2117.

NAD biosynthesis, aspartate => quinolinate => NAD (module M00115, complete in this genome):
1. L-Aspartate => Iminoaspartate. L-Aspartate + Oxygen <=> Iminoaspartate + Hydrogen peroxide (R00481, EC 1.4.3.16). Catalysed by L-aspartate oxidase: BRCON_1752.
2. Iminoaspartate => Quinolinate. Quinolinate + 2 H2O + Orthophosphate <=> Iminoaspartate + Glycerone phosphate (R04292, EC 2.5.1.72). Catalysed by quinolinate synthase: BRCON_0984.
3. Quinolinate => Nicotinate D-ribonucleotide. Nicotinate D-ribonucleotide + Diphosphate + CO2 <=> Quinolinate + 5-Phospho-alpha-D-ribose 1-diphosphate (R03348, EC 2.4.2.19). Catalysed by nicotinate-nucleotide pyrophosphorylase (carboxylating): BRCON_1172.
4. Nicotinate D-ribonucleotide => Deamino-NAD+. ATP + Nicotinate D-ribonucleotide <=> Diphosphate + Deamino-NAD+ (R03005, EC 2.7.7.18). Catalysed by nicotinate-nucleotide adenylyltransferase: BRCON_0598.
5. Deamino-NAD+ => NAD+. ATP + Deamino-NAD+ + L-Glutamine + H2O <=> AMP + Diphosphate + NAD+ + L-Glutamate (R00257, EC 6.3.5.1). Catalysed by NAD+ synthase (glutamine-hydrolysing): BRCON_1257.

Pantothenate biosynthesis, valine/L-aspartate => pantothenate (module M00119, complete in this genome):
1. L-Valine <=> 3-Methyl-2-oxobutanoic acid. L-Valine + 2-Oxoglutarate <=> 3-Methyl-2-oxobutanoic acid + L-Glutamate (R01214, EC 2.6.1.42). Catalysed by branched-chain amino acid aminotransferase: BRCON_1702.
2. 3-Methyl-2-oxobutanoic acid => 2-Dehydropantoate. 5,10-Methylenetetrahydrofolate + 3-Methyl-2-oxobutanoic acid + H2O <=> Tetrahydrofolate + 2-Dehydropantoate (R01226, EC 2.1.2.11). Catalysed by 3-methyl-2-oxobutanoate hydroxymethyltransferase: BRCON_0816.
3. 2-Dehydropantoate => (R)-Pantoate. (R)-Pantoate + NADP+ <=> 2-Dehydropantoate + NADPH + H+ (R02472, EC 1.1.1.169). Catalysed by 2-dehydropantoate 2-reductase: BRCON_1487.
4. New starting compound: L-Aspartate => beta-Alanine. L-Aspartate <=> beta-Alanine + CO2 (R00489, EC 4.1.1.11). Catalysed by aspartate 1-decarboxylase: BRCON_1981.
5. (R)-Pantoate + beta-Alanine => Pantothenate. ATP + (R)-Pantoate + beta-Alanine <=> AMP + Diphosphate + Pantothenate (R02473, EC 6.3.2.1). Catalysed by pantoate--beta-alanine ligase: BRCON_0836.

Coenzyme A biosynthesis, pantothenate => CoA (module M00120, complete in this genome):
1. Pantothenate => D-4'-Phosphopantothenate. ATP + Pantothenate <=> ADP + D-4'-Phosphopantothenate (R03018, EC 2.7.1.33). Catalysed by type III pantothenate kinase: BRCON_1123.
2. D-4'-Phosphopantothenate => (R)-4'-Phosphopantothenoyl-L-cysteine. CTP + D-4'-Phosphopantothenate + L-Cysteine <=> CMP + Diphosphate + (R)-4'-Phosphopantothenoyl-L-cysteine (R04231, EC 6.3.2.5). Catalysed by phosphopantothenoylcysteine decarboxylase / phosphopantothenate---cysteine ligase: BRCON_0550.
3. (R)-4'-Phosphopantothenoyl-L-cysteine => Pantetheine 4'-phosphate. (R)-4'-Phosphopantothenoyl-L-cysteine <=> Pantetheine 4'-phosphate + CO2 (R03269, EC 4.1.1.36). Catalysed by phosphopantothenoylcysteine decarboxylase / phosphopantothenate---cysteine ligase: BRCON_0550.
4. Pantetheine 4'-phosphate => Dephospho-CoA. ATP + Pantetheine 4'-phosphate <=> Diphosphate + Dephospho-CoA (R03035, EC 2.7.7.3). Catalysed by pantetheine-phosphate adenylyltransferase: BRCON_2777.
5. Dephospho-CoA => CoA. ATP + Dephospho-CoA <=> ADP + CoA (R00130, EC 2.7.1.24). Catalysed by dephospho-CoA kinase: BRCON_1133.

Adenine ribonucleotide biosynthesis, IMP => ADP,ATP (module M00049, complete in this genome):
1. IMP => N6-(1,2-Dicarboxyethyl)-AMP. GTP + IMP + L-Aspartate <=> GDP + Orthophosphate + N6-(1,2-Dicarboxyethyl)-AMP (R01135, EC 6.3.4.4). Catalysed by adenylosuccinate synthase: BRCON_2859.
2. N6-(1,2-Dicarboxyethyl)-AMP => AMP. N6-(1,2-Dicarboxyethyl)-AMP <=> Fumarate + AMP (R01083, EC 4.3.2.2). Catalysed by adenylosuccinate lyase: BRCON_0639.
3. AMP => ADP. ATP + AMP <=> 2 ADP (R00127, EC 2.7.4.3). Catalysed by adenylate kinase: BRCON_1458.
4. ADP => ATP. ATP + NDP <=> ADP + Nucleoside triphosphate (R00331, EC 2.7.4.6). Catalysed by nucleoside-diphosphate kinase: BRCON_2117.

Lipoic acid biosynthesis, plants and bacteria, octanoyl-ACP => dihydrolipoyl-E2/H (module M00881, complete in this genome):
1. Octanoyl-[acp] => [Lipoyl-carrier protein E2]-N6-octanoyl-L-lysine. Octanoyl-[acp] + Lipoyl-carrier protein E2 <=> [Lipoyl-carrier protein E2]-N6-octanoyl-L-lysine + Acyl-carrier protein (R12427, EC 2.3.1.181). Catalysed by lipoyl(octanoyl) transferase: BRCON_0717.
2. [Lipoyl-carrier protein E2]-N6-octanoyl-L-lysine => Enzyme N6-(dihydrolipoyl)lysine. [Lipoyl-carrier protein E2]-N6-octanoyl-L-lysine + [Fe-S] cluster scaffold protein carrying a [4Fe-4S]2+ cluster + 2 S-Adenosyl-L-methionine + 2 Reduced [2Fe-2S] ferredoxin + 8 H+ <=> Enzyme N6-(dihydrolipoyl)lysine + [Fe-S] cluster scaffold protein + 2 Hydrogen sulfide + 4 Fe2+ + 2 L-Methionine + 2 5'-Deoxyadenosine + 2 Oxidized [2Fe-2S] ferredoxin (R12423, EC 2.8.1.8). Catalysed by lipoyl synthase: BRCON_0718.
3. From the substrate of step 1: Octanoyl-[acp] => [Glycine cleavage system H]-N6-octanoyl-L-lysine. Octanoyl-[acp] + Glycine cleavage system H <=> [Glycine cleavage system H]-N6-octanoyl-L-lysine + Acyl-carrier protein (R12428, EC 2.3.1.181). Catalysed by lipoyl(octanoyl) transferase: BRCON_0717.
4. [Glycine cleavage system H]-N6-octanoyl-L-lysine => Dihydrolipoylprotein. [Glycine cleavage system H]-N6-octanoyl-L-lysine + [Fe-S] cluster scaffold protein carrying a [4Fe-4S]2+ cluster + 2 S-Adenosyl-L-methionine + 2 Reduced [2Fe-2S] ferredoxin + 8 H+ <=> Dihydrolipoylprotein + [Fe-S] cluster scaffold protein + 2 Hydrogen sulfide + 4 Fe2+ + 2 L-Methionine + 2 5'-Deoxyadenosine + 2 Oxidized [2Fe-2S] ferredoxin (R12424, EC 2.8.1.8). Catalysed by lipoyl synthase: BRCON_0718.

Heme biosynthesis, archaea, siroheme => heme (module M00847, complete in this genome):
1. Siroheme => 12,18-Didecarboxysiroheme. Siroheme <=> 12,18-Didecarboxysiroheme + 2 CO2 (R12000, EC 4.1.1.111). Catalysed by siroheme decarboxylase: BRCON_0994, BRCON_0995.
2. 12,18-Didecarboxysiroheme <=> Fe-coproporphyrin III (R12001). Catalysed by Fe-coproporphyrin III synthase: BRCON_2500.
3. Fe-coproporphyrin III => Heme. Fe-coproporphyrin III + 2 S-Adenosyl-L-methionine <=> Heme + 2 CO2 + 2 5'-Deoxyadenosine + 2 L-Methionine (R12002, EC 1.3.98.6). Catalysed by AdoMet-dependent heme synthase: BRCON_0009.

Riboflavin biosynthesis, plants and bacteria, GTP => riboflavin/FMN/FAD (module M00125, partly present):
1. GTP => 2,5-Diamino-6-(5-phospho-D-ribosylamino)pyrimidin-4(3H)-one. GTP + 4 H2O <=> Formate + 2,5-Diamino-6-(5-phospho-D-ribosylamino)pyrimidin-4(3H)-one + 2 Orthophosphate (R00425, EC 3.5.4.25). Catalysed by 3,4-dihydroxy 2-butanone 4-phosphate synthase / GTP cyclohydrolase II: BRCON_0581.
2. 2,5-Diamino-6-(5-phospho-D-ribosylamino)pyrimidin-4(3H)-one => 5-Amino-6-(5'-phosphoribosylamino)uracil. 2,5-Diamino-6-(5-phospho-D-ribosylamino)pyrimidin-4(3H)-one + H2O <=> 5-Amino-6-(5'-phosphoribosylamino)uracil + Ammonia (R03459, EC 3.5.4.26). Catalysed by diaminohydroxyphosphoribosylaminopyrimidine deaminase / 5-amino-6-(5-phosphoribosylamino)uracil reductase: BRCON_1045.
3. 5-Amino-6-(5'-phosphoribosylamino)uracil => 5-Amino-6-(5'-phospho-D-ribitylamino)uracil. 5-Amino-6-(5'-phospho-D-ribitylamino)uracil + NADP+ <=> 5-Amino-6-(5'-phosphoribosylamino)uracil + NADPH + H+ (R03458, EC 1.1.1.193). Catalysed by diaminohydroxyphosphoribosylaminopyrimidine deaminase / 5-amino-6-(5-phosphoribosylamino)uracil reductase: BRCON_1045.
4. 5-Amino-6-(5'-phospho-D-ribitylamino)uracil => 5-Amino-6-(1-D-ribitylamino)uracil. Reaction R07280. No gene is listed for this step.
5. New starting compound: D-Ribulose 5-phosphate => L-3,4-Dihydroxybutan-2-one 4-phosphate. D-Ribulose 5-phosphate <=> L-3,4-Dihydroxybutan-2-one 4-phosphate + Formate (R07281, EC 4.1.99.12). Catalysed by 3,4-dihydroxy 2-butanone 4-phosphate synthase / GTP cyclohydrolase II: BRCON_0581.
6. 5-Amino-6-(1-D-ribitylamino)uracil + L-3,4-Dihydroxybutan-2-one 4-phosphate => 6,7-Dimethyl-8-(D-ribityl)lumazine. 5-Amino-6-(1-D-ribitylamino)uracil + L-3,4-Dihydroxybutan-2-one 4-phosphate <=> 6,7-Dimethyl-8-(D-ribityl)lumazine + 2 H2O + Orthophosphate (R04457, EC 2.5.1.78). Catalysed by 6,7-dimethyl-8-ribityllumazine synthase: BRCON_0884.
7. 6,7-Dimethyl-8-(D-ribityl)lumazine => Riboflavin. 2 6,7-Dimethyl-8-(D-ribityl)lumazine <=> Riboflavin + 5-Amino-6-(1-D-ribitylamino)uracil (R00066, EC 2.5.1.9). Catalysed by riboflavin synthase: BRCON_0580.
8. Riboflavin => FMN. ATP + Riboflavin <=> ADP + FMN (R00549, EC 2.7.1.26). Catalysed by riboflavin kinase / FMN adenylyltransferase: BRCON_1357.
9. FMN => FAD. ATP + FMN <=> Diphosphate + FAD (R00161, EC 2.7.7.2). Catalysed by riboflavin kinase / FMN adenylyltransferase: BRCON_1357.

Pimeloyl-ACP biosynthesis, BioC-BioH pathway, malonyl-ACP => pimeloyl-ACP (module M00572, partly present):
1. Malonyl-[acyl-carrier protein] => Malonyl-[acp] methyl ester. Reaction R09543. No gene is listed for this step.
2. Malonyl-[acp] methyl ester => 3-Ketoglutaryl-[acp] methyl ester. Malonyl-[acp] methyl ester + Malonyl-[acyl-carrier protein] <=> 3-Ketoglutaryl-[acp] methyl ester + CO2 + Acyl-carrier protein (R10115, EC 2.3.1.179). Catalysed by 3-oxoacyl-[acyl-carrier-protein] synthase II: BRCON_0317, BRCON_0981.
3. 3-Ketoglutaryl-[acp] methyl ester => 3-Hydroxyglutaryl-[acp] methyl ester. 3-Ketoglutaryl-[acp] methyl ester + NADPH + H+ <=> 3-Hydroxyglutaryl-[acp] methyl ester + NADP+ (R10116, EC 1.1.1.100). Catalysed by 3-oxoacyl-[acyl-carrier protein] reductase: BRCON_2408.
4. 3-Hydroxyglutaryl-[acp] methyl ester => Enoylglutaryl-[acp] methyl ester. 3-Hydroxyglutaryl-[acp] methyl ester <=> Enoylglutaryl-[acp] methyl ester + H2O (R10117, EC 4.2.1.59). Catalysed by 3-hydroxyacyl-[acyl-carrier-protein] dehydratase: BRCON_1584.
5. Enoylglutaryl-[acp] methyl ester => Glutaryl-[acp] methyl ester. Enoylglutaryl-[acp] methyl ester + NADPH + H+ <=> Glutaryl-[acp] methyl ester + NADP+ (R10118, EC 1.3.1.10). Catalysed by enoyl-[acyl-carrier protein] reductase I: BRCON_0840.
6. Glutaryl-[acp] methyl ester => 3-Ketopimeloyl-[acp] methyl ester. Glutaryl-[acp] methyl ester + Malonyl-[acyl-carrier protein] <=> 3-Ketopimeloyl-[acp] methyl ester + CO2 + Acyl-carrier protein (R10119, EC 2.3.1.179). Catalysed by 3-oxoacyl-[acyl-carrier-protein] synthase II: BRCON_0317, BRCON_0981.
7. 3-Ketopimeloyl-[acp] methyl ester => 3-Hydroxypimeloyl-[acp] methyl ester. 3-Ketopimeloyl-[acp] methyl ester + NADPH + H+ <=> 3-Hydroxypimeloyl-[acp] methyl ester + NADP+ (R10120, EC 1.1.1.100). Catalysed by 3-oxoacyl-[acyl-carrier protein] reductase: BRCON_2408.
8. 3-Hydroxypimeloyl-[acp] methyl ester => Enoylpimeloyl-[acp] methyl ester. 3-Hydroxypimeloyl-[acp] methyl ester <=> Enoylpimeloyl-[acp] methyl ester + H2O (R10121, EC 4.2.1.59). Catalysed by 3-hydroxyacyl-[acyl-carrier-protein] dehydratase: BRCON_1584.
9. Enoylpimeloyl-[acp] methyl ester => Pimeloyl-[acyl-carrier protein] methyl ester. Enoylpimeloyl-[acp] methyl ester + NADPH + H+ <=> Pimeloyl-[acyl-carrier protein] methyl ester + NADP+ (R10122, EC 1.3.1.10). Catalysed by enoyl-[acyl-carrier protein] reductase I: BRCON_0840.
10. Pimeloyl-[acyl-carrier protein] methyl ester => Pimeloyl-[acyl-carrier protein]. Reaction R09725. No gene is listed for this step.

De novo pyrimidine biosynthesis, glutamine (+ PRPP) => UMP (module M00051, partly present):
1. L-Glutamine => Carbamoyl phosphate. 2 ATP + L-Glutamine + HCO3- + H2O <=> 2 ADP + Orthophosphate + L-Glutamate + Carbamoyl phosphate (R00575, EC 6.3.5.5). Catalysed by carbamoyl-phosphate synthase large subunit: BRCON_0522; carbamoyl-phosphate synthase small subunit: BRCON_1732.
2. Carbamoyl phosphate => N-Carbamoyl-L-aspartate. Carbamoyl phosphate + L-Aspartate <=> Orthophosphate + N-Carbamoyl-L-aspartate (R01397, EC 2.1.3.2). Catalysed by aspartate carbamoyltransferase catalytic subunit: BRCON_0883.
3. N-Carbamoyl-L-aspartate => (S)-Dihydroorotate. (S)-Dihydroorotate + H2O <=> N-Carbamoyl-L-aspartate (R01993, EC 3.5.2.3). Catalysed by dihydroorotase: BRCON_1519.
4. (S)-Dihydroorotate => Orotate. (S)-Dihydroorotate + Fumarate <=> Orotate + Succinate (R01867, EC 1.3.98.1). Catalysed by dihydroorotate dehydrogenase (fumarate): BRCON_0449. Alternatively: (S)-Dihydroorotate + NAD+ <=> Orotate + H+ + NADH (R01869, EC 1.3.1.14). Catalysed by dihydroorotate dehydrogenase electron transfer subunit: BRCON_1889; dihydroorotate dehydrogenase (NAD+) catalytic subunit: BRCON_2018.
5. Orotate + 5-Phospho-alpha-D-ribose 1-diphosphate => Orotidine 5'-phosphate. Orotidine 5'-phosphate + Diphosphate <=> Orotate + 5-Phospho-alpha-D-ribose 1-diphosphate (R01870, EC 2.4.2.10). Catalysed by orotate phosphoribosyltransferase: BRCON_1962.
6. Orotidine 5'-phosphate => UMP. Orotidine 5'-phosphate <=> UMP + CO2 (R00965, EC 4.1.1.23). Catalysed by orotidine-5'-phosphate decarboxylase: BRCON_2811.

Siroheme biosynthesis, glutamyl-tRNA => siroheme (module M00846, partly present):
1. L-Glutamyl-tRNA(Glu) => (S)-4-Amino-5-oxopentanoate. L-Glutamyl-tRNA(Glu) + NADPH + H+ <=> (S)-4-Amino-5-oxopentanoate + tRNA(Glu) + NADP+ (R04109, EC 1.2.1.70). Catalysed by glutamyl-tRNA reductase: BRCON_2206.
2. (S)-4-Amino-5-oxopentanoate => 5-Aminolevulinate. 5-Aminolevulinate <=> (S)-4-Amino-5-oxopentanoate (R02272, EC 5.4.3.8). Catalysed by glutamate-1-semialdehyde 2,1-aminomutase: BRCON_0517.
3. 5-Aminolevulinate => Porphobilinogen. 2 5-Aminolevulinate <=> Porphobilinogen + 2 H2O (R00036, EC 4.2.1.24). Catalysed by porphobilinogen synthase: BRCON_2435.
4. Porphobilinogen => Hydroxymethylbilane. 4 Porphobilinogen + H2O <=> Hydroxymethylbilane + 4 Ammonia (R00084, EC 2.5.1.61). Catalysed by hydroxymethylbilane synthase: BRCON_0158.
5. Hydroxymethylbilane => Uroporphyrinogen III. Hydroxymethylbilane <=> Uroporphyrinogen III + H2O (R03165, EC 4.2.1.75). Catalysed by uroporphyrinogen III methyltransferase / synthase: BRCON_0379.
6. Uroporphyrinogen III => Precorrin 2. 2 S-Adenosyl-L-methionine + Uroporphyrinogen III <=> 2 S-Adenosyl-L-homocysteine + Precorrin 2 (R03194, EC 2.1.1.107). Catalysed by uroporphyrinogen III methyltransferase / synthase: BRCON_0379.
7. Precorrin 2 => Sirohydrochlorin. Precorrin 2 + NAD+ <=> Sirohydrochlorin + NADH + H+ (R03947, EC 1.3.1.76). Catalysed by precorrin-2 dehydrogenase: BRCON_2208.
8. Sirohydrochlorin => Siroheme. Reaction R02864. No gene is listed for this step.

Thiamine biosynthesis, prokaryotes, AIR (+ DXP/tyrosine) => TMP/TPP (module M00127, partly present):
1. Sulfur-carrier protein => Adenylyl-[sulfur-carrier protein]. Reaction R07459. No gene is listed for this step.
2. Adenylyl-[sulfur-carrier protein] => Thiocarboxy-[sulfur-carrier protein]. Reaction R07461. No gene is listed for this step.
3. New starting compound: L-Tyrosine => Iminoglycine. Reaction R10246. No gene is listed for this step.
4. 1-Deoxy-D-xylulose 5-phosphate + Iminoglycine + Thiocarboxy-[sulfur-carrier protein] => 2-[(2R,5Z)-2-Carboxy-4-methylthiazol-5(2H)-ylidene]ethyl phosphate. 1-Deoxy-D-xylulose 5-phosphate + Iminoglycine + Thiocarboxy-[sulfur-carrier protein] <=> 2-[(2R,5Z)-2-Carboxy-4-methylthiazol-5(2H)-ylidene]ethyl phosphate + Sulfur-carrier protein + 2 H2O (R10247, EC 2.8.1.10). Catalysed by thiazole synthase: BRCON_1465.
5. 2-[(2R,5Z)-2-Carboxy-4-methylthiazol-5(2H)-ylidene]ethyl phosphate => 2-(2-Carboxy-4-methylthiazol-5-yl)ethyl phosphate. Reaction R09977. No gene is listed for this step.
6. New starting compound: Aminoimidazole ribotide => 4-Amino-2-methyl-5-(phosphooxymethyl)pyrimidine. Aminoimidazole ribotide + S-Adenosyl-L-methionine <=> 4-Amino-2-methyl-5-(phosphooxymethyl)pyrimidine + 5'-Deoxyadenosine + L-Methionine + Formate + CO (R03472, EC 4.1.99.17). Catalysed by phosphomethylpyrimidine synthase: BRCON_1268.
7. 4-Amino-2-methyl-5-(phosphooxymethyl)pyrimidine => 4-Amino-5-hydroxymethyl-2-methylpyrimidine diphosphate. ATP + 4-Amino-2-methyl-5-(phosphooxymethyl)pyrimidine <=> ADP + 4-Amino-5-hydroxymethyl-2-methylpyrimidine diphosphate (R04509, EC 2.7.4.7). Catalysed by hydroxymethylpyrimidine/phosphomethylpyrimidine kinase: BRCON_0758.
8. 4-Amino-5-hydroxymethyl-2-methylpyrimidine diphosphate + 2-(2-Carboxy-4-methylthiazol-5-yl)ethyl phosphate => Thiamin monophosphate. 4-Amino-5-hydroxymethyl-2-methylpyrimidine diphosphate + 2-(2-Carboxy-4-methylthiazol-5-yl)ethyl phosphate <=> Thiamin monophosphate + Diphosphate + CO2 (R10712, EC 2.5.1.3). Catalysed by thiamine-phosphate pyrophosphorylase: BRCON_1058, BRCON_1690.
9. Thiamin monophosphate => Thiamin diphosphate. ATP + Thiamin monophosphate <=> ADP + Thiamin diphosphate (R00617, EC 2.7.4.16). Catalysed by thiamine-monophosphate kinase: BRCON_1057.

Menaquinone biosynthesis, futalosine pathway (module M00930, partly present):
1. Chorismate => 3-[(1-Carboxyvinyl)oxy]benzoate. Chorismate <=> 3-[(1-Carboxyvinyl)oxy]benzoate + H2O (R10666, EC 4.2.1.151). Catalysed by chorismate dehydratase: BRCON_2439.
2. 3-[(1-Carboxyvinyl)oxy]benzoate => 6-Amino-6-deoxyfutalosine. S-Adenosyl-L-methionine + 3-[(1-Carboxyvinyl)oxy]benzoate + H2O <=> 6-Amino-6-deoxyfutalosine + L-Methionine + HCO3- (R10667, EC 2.5.1.120). Catalysed by aminodeoxyfutalosine synthase: BRCON_1017.
3. 6-Amino-6-deoxyfutalosine => Futalosine. 6-Amino-6-deoxyfutalosine + H2O <=> Futalosine + Ammonia (R10695, EC 3.5.4.40). Catalysed by aminodeoxyfutalosine deaminase: BRCON_1310.
4. Futalosine => Dehypoxanthine futalosine. Reaction R08587. No gene is listed for this step.
5. Dehypoxanthine futalosine => Cyclic dehypoxanthine futalosine. Dehypoxanthine futalosine + S-Adenosyl-L-methionine <=> Cyclic dehypoxanthine futalosine + 5'-Deoxyadenosine + L-Methionine (R08588, EC 1.21.98.1). Catalysed by cyclic dehypoxanthinyl futalosine synthase: BRCON_1628.
6. Cyclic dehypoxanthine futalosine => 1,4-Dihydroxy-6-naphthoate. Cyclic dehypoxanthine futalosine <=> 1,4-Dihydroxy-6-naphthoate + Glycerone (R08589, EC 4.1.99.29). Catalysed by 5,8-dihydroxy-2-naphthoate synthase: BRCON_2066.

Molybdenum cofactor biosynthesis, GTP => molybdenum cofactor (module M00880, partly present):
1. GTP => (8S)-3',8-Cyclo-7,8-dihydroguanosine 5'-triphosphate. GTP + S-Adenosyl-L-methionine + Reduced acceptor <=> (8S)-3',8-Cyclo-7,8-dihydroguanosine 5'-triphosphate + 5'-Deoxyadenosine + L-Methionine + Acceptor (R09394, EC 4.1.99.22). Catalysed by GTP 3',8-cyclase: BRCON_0543.
2. (8S)-3',8-Cyclo-7,8-dihydroguanosine 5'-triphosphate => Precursor Z. (8S)-3',8-Cyclo-7,8-dihydroguanosine 5'-triphosphate + H2O <=> Precursor Z + Diphosphate (R11372, EC 4.6.1.17). Catalysed by cyclic pyranopterin monophosphate synthase: BRCON_0874.
3. Precursor Z => Molybdopterin. Precursor Z + 2 Thiocarboxy-[sulfur-carrier protein] <=> Molybdopterin + 2 Sulfur-carrier protein (R09395, EC 2.8.1.12). Catalysed by molybdopterin synthase catalytic subunit: BRCON_2535.
4. Molybdopterin => Adenylated molybdopterin. Reaction R09726. No gene is listed for this step.
5. Adenylated molybdopterin => Molybdoenzyme molybdenum cofactor. Adenylated molybdopterin + Molybdate <=> Molybdoenzyme molybdenum cofactor + AMP + H2O (R09735, EC 2.10.1.1). Catalysed by molybdopterin molybdotransferase: BRCON_0654.

C1-unit interconversion, prokaryotes (module M00140, partly present):
1. Tetrahydrofolate => 5,10-Methylenetetrahydrofolate. 5,10-Methylenetetrahydrofolate + Glycine + H2O <=> Tetrahydrofolate + L-Serine (R00945, EC 2.1.2.1). Catalysed by glycine hydroxymethyltransferase: BRCON_0792.
2. 5,10-Methylenetetrahydrofolate <=> 5,10-Methenyltetrahydrofolate. 5,10-Methylenetetrahydrofolate + NADP+ <=> 5,10-Methenyltetrahydrofolate + NADPH (R01220, EC 1.5.1.5). Catalysed by methylenetetrahydrofolate dehydrogenase (NADP+) / methenyltetrahydrofolate cyclohydrolase: BRCON_0156.
3. 5,10-Methenyltetrahydrofolate <=> 10-Formyltetrahydrofolate. 5,10-Methenyltetrahydrofolate + H2O <=> 10-Formyltetrahydrofolate + H+ (R01655, EC 3.5.4.9). Catalysed by methylenetetrahydrofolate dehydrogenase (NADP+) / methenyltetrahydrofolate cyclohydrolase: BRCON_0156.
4. 10-Formyltetrahydrofolate => Tetrahydrofolate. Reaction R00943. No gene is listed for this step.

Biotin biosynthesis, BioU pathway, pimeloyl-ACP/CoA => biotin (module M00950, partly present):
1. Pimeloyl-[acyl-carrier protein] => 8-Amino-7-oxononanoate. Reaction R10124. No gene is listed for this step.
2. New starting compound: Pimeloyl-CoA => 8-Amino-7-oxononanoate. Reaction R03210. No gene is listed for this step.
3. 8-Amino-7-oxononanoate => 8-Amino-7-(carboxyamino)nonanoate. 8-Amino-7-oxononanoate + Protein lysine + CO2 <=> 8-Amino-7-(carboxyamino)nonanoate + [Protein]-(S)-2-amino-6-oxohexanoate (R12935, EC 2.6.1.121). Catalysed by 8-amino-7-oxononanoate carboxylating dehydrogenase: BRCON_0578.
4. 8-Amino-7-(carboxyamino)nonanoate => Dethiobiotin. 8-Amino-7-(carboxyamino)nonanoate + ATP <=> Dethiobiotin + ADP + Orthophosphate (R12934, EC 6.3.3.3). Catalysed by dethiobiotin synthetase: BRCON_0434.
5. Dethiobiotin => Biotin. Dethiobiotin + Sulfur donor + 2 S-Adenosyl-L-methionine + 2 e- + 2 H+ <=> Biotin + 2 L-Methionine + 2 5'-Deoxyadenosine (R01078, EC 2.8.1.6). Catalysed by biotin synthase: BRCON_0094.

Further reactions:
- L-Glutamate => L-Glutamyl-tRNA(Glu). tRNA(Glu) + L-Glutamate + ATP <=> L-Glutamyl-tRNA(Glu) + Diphosphate + AMP (R05578, EC 6.1.1.17). Catalysed by glutamyl-tRNA synthetase: BRCON_1837.
- Demethylmenaquinol => Menaquinol. Demethylmenaquinol + S-Adenosyl-L-methionine <=> Menaquinol + S-Adenosyl-L-homocysteine (R09736, EC 2.1.1.163). Catalysed by demethylmenaquinone methyltransferase / 2-methoxy-6-polyprenyl-1,4-benzoquinol methylase: BRCON_1583.
- 4-Hydroxybenzoate + all-trans-Polyprenyl diphosphate => 4-Hydroxy-3-polyprenylbenzoate. all-trans-Polyprenyl diphosphate + 4-Hydroxybenzoate <=> 4-Hydroxy-3-polyprenylbenzoate + Diphosphate (R05000, EC 2.5.1.39). Catalysed by 4-hydroxybenzoate polyprenyltransferase: BRCON_0429.
- 4-Hydroxy-3-polyprenylbenzoate => 2-Polyprenylphenol. 2-Polyprenylphenol + CO2 <=> 4-Hydroxy-3-polyprenylbenzoate (R04985, EC 4.1.1.98). Catalysed by 4-hydroxy-3-polyprenylbenzoate decarboxylase: BRCON_2554; flavin prenyltransferase: BRCON_0377.
- 2-Methoxy-6-all-trans-polyprenyl-1,4-benzoquinol => 5-Methoxy-2-methyl-3-(all-trans-polyprenyl)benzene-1,4-diol. S-Adenosyl-L-methionine + 2-Methoxy-6-all-trans-polyprenyl-1,4-benzoquinol <=> S-Adenosyl-L-homocysteine + 5-Methoxy-2-methyl-3-(all-trans-polyprenyl)benzene-1,4-diol (R09737, EC 2.1.1.201). Catalysed by demethylmenaquinone methyltransferase / 2-methoxy-6-polyprenyl-1,4-benzoquinol methylase: BRCON_1583.
- Cob(II)yrinate a,c diamide => Adenosyl cobyrinate a,c diamide. 2 ATP + 2 Cob(II)yrinate a,c diamide + [Reduced NADPH---hemoprotein reductase] <=> 2 Triphosphate + 2 Adenosyl cobyrinate a,c diamide + [Oxidized NADPH---hemoprotein reductase] (R12184, EC 2.5.1.17). Catalysed by cob(I)alamin adenosyltransferase: BRCON_2482.
- 6-(Hydroxymethyl)-7,8-dihydropterin => Dihydropteroate. 6-(Hydroxymethyl)-7,8-dihydropterin + 4-Aminobenzoate <=> Dihydropteroate + H2O (R03066, EC 2.5.1.15). Catalysed by dihydropteroate synthase: BRCON_2218.
- 6-Hydroxymethyl-7,8-dihydropterin diphosphate => Dihydropteroate. 6-Hydroxymethyl-7,8-dihydropterin diphosphate + 4-Aminobenzoate <=> Diphosphate + Dihydropteroate (R03067, EC 2.5.1.15). Catalysed by dihydropteroate synthase: BRCON_2218.
- Dihydropteroate => Dihydrofolate. ATP + Dihydropteroate + L-Glutamate <=> ADP + Orthophosphate + Dihydrofolate (R02237, EC 6.3.2.12, 6.3.2.17). Catalysed by dihydrofolate synthase / folylpolyglutamate synthase: BRCON_1516.
- UDP-glucose => UDP-glucuronate. UDP-glucose + H2O + 2 NAD+ <=> UDP-glucuronate + 2 NADH + 2 H+ (R00286, EC 1.1.1.22). Catalysed by UDPglucose 6-dehydrogenase: BRCON_1852.
- L-Gulonate => L-Gulono-1,4-lactone. L-Gulono-1,4-lactone + H2O <=> L-Gulonate (R02933, EC 3.1.1.17). Catalysed by gluconolactonase: BRCON_0742.
- 3-Amino-2-oxopropyl phosphate => Pyridoxine phosphate. 3-Amino-2-oxopropyl phosphate + 1-Deoxy-D-xylulose 5-phosphate <=> Pyridoxine phosphate + Orthophosphate + 2 H2O (R05838, EC 2.6.99.2). Catalysed by pyridoxine 5-phosphate synthase: BRCON_2008.
- Pyridoxine phosphate => Pyridoxal phosphate. Pyridoxine phosphate + Oxygen <=> Hydrogen peroxide + Pyridoxal phosphate (R00278, EC 1.4.3.5). Catalysed by pyridoxamine 5'-phosphate oxidase: BRCON_0295.
- 5-Amino-5-(4-hydroxybenzyl)-6-(D-ribitylimino)-5,6-dihydrouracil => 7,8-Didemethyl-8-hydroxy-5-deazariboflavin. 5-Amino-5-(4-hydroxybenzyl)-6-(D-ribitylimino)-5,6-dihydrouracil + S-Adenosyl-L-methionine <=> 7,8-Didemethyl-8-hydroxy-5-deazariboflavin + Ammonia + L-Methionine + 5'-Deoxyadenosine (R12162, EC 4.3.1.32). Catalysed by 7,8-didemethyl-8-hydroxy-5-deazariboflavin synthase: BRCON_2185.
- 7,8-Diaminononanoate => Dethiobiotin. ATP + 7,8-Diaminononanoate + CO2 <=> ADP + Orthophosphate + Dethiobiotin (R03182, EC 6.3.3.3). Catalysed by dethiobiotin synthetase: BRCON_0434.
- Chorismate => 4-Amino-4-deoxychorismate. Chorismate + L-Glutamine <=> 4-Amino-4-deoxychorismate + L-Glutamate (R01716, EC 2.6.1.85). Catalysed by para-aminobenzoate synthetase / 4-amino-4-deoxychorismate lyase: BRCON_2113.
- 4-Amino-4-deoxychorismate => 4-Aminobenzoate. 4-Amino-4-deoxychorismate <=> 4-Aminobenzoate + Pyruvate (R05553, EC 4.1.3.38). Catalysed by para-aminobenzoate synthetase / 4-amino-4-deoxychorismate lyase: BRCON_2113.
- Heme => Heme O. Heme + H2O + trans,trans-Farnesyl diphosphate <=> Heme O + Diphosphate (R07411, EC 2.5.1.141). Catalysed by heme o synthase: BRCON_2558.
- Heme O => Heme A. Heme O + H2O + 2 Acceptor <=> Heme A + 2 Reduced acceptor (R07412, EC 1.17.99.9). Catalysed by heme a synthase: BRCON_2557.
- GTP => 7,8-Dihydroneopterin 3'-triphosphate. GTP + H2O <=> 7,8-Dihydroneopterin 3'-triphosphate + Formate (R00424, EC 3.5.4.16). Catalysed by GTP cyclohydrolase IA: BRCON_2056.
- 7,8-Dihydroneopterin 3'-triphosphate => 6-Pyruvoyltetrahydropterin. 7,8-Dihydroneopterin 3'-triphosphate <=> 6-Pyruvoyltetrahydropterin + Triphosphate (R04286, EC 4.2.3.12). Catalysed by 6-pyruvoyltetrahydropterin/6-carboxytetrahydropterin synthase: BRCON_0185, BRCON_2055.
- 4-Methyl-5-(2-phosphooxyethyl)thiazole + 4-Amino-5-hydroxymethyl-2-methylpyrimidine diphosphate => Thiamin monophosphate. 4-Amino-5-hydroxymethyl-2-methylpyrimidine diphosphate + 4-Methyl-5-(2-phosphooxyethyl)thiazole <=> Diphosphate + Thiamin monophosphate (R03223, EC 2.5.1.3). Catalysed by thiamine-phosphate pyrophosphorylase: BRCON_1058, BRCON_1690.
- NAD+ => NADP+. ATP + NAD+ <=> ADP + NADP+ (R00104, EC 2.7.1.23). Catalysed by NAD+ kinase: BRCON_1576.
- Tetrahydrofolate <=> THF-L-glutamate. ATP + Tetrahydrofolate + L-Glutamate <=> ADP + Orthophosphate + THF-L-glutamate (R00942, EC 6.3.2.17). Catalysed by dihydrofolate synthase / folylpolyglutamate synthase: BRCON_1516.
- 4-Amino-5-hydroxymethyl-2-methylpyrimidine => 4-Amino-2-methyl-5-(phosphooxymethyl)pyrimidine. ATP + 4-Amino-5-hydroxymethyl-2-methylpyrimidine <=> ADP + 4-Amino-2-methyl-5-(phosphooxymethyl)pyrimidine (R03471, EC 2.7.1.49). Catalysed by hydroxymethylpyrimidine/phosphomethylpyrimidine kinase: BRCON_0758.
- Enzyme N6-(dihydrolipoyl)lysine <=> Enzyme N6-(lipoyl)lysine. Enzyme N6-(dihydrolipoyl)lysine + NAD+ <=> Enzyme N6-(lipoyl)lysine + NADH + H+ (R07618, EC 1.8.1.4). Catalysed by dihydrolipoyl dehydrogenase: BRCON_1963.
- L-Methionine => S-Adenosyl-L-methionine. Orthophosphate + Diphosphate + S-Adenosyl-L-methionine <=> ATP + L-Methionine + H2O (R00177, EC 2.5.1.6). Catalysed by S-adenosylmethionine synthetase: BRCON_2058.
- Cob(I)alamin => Cobamide coenzyme. ATP + Cob(I)alamin <=> Triphosphate + Cobamide coenzyme (R01492, EC 2.5.1.17). Catalysed by cob(I)alamin adenosyltransferase: BRCON_2482.
- Biopterin => Tetrahydrobiopterin. Tetrahydrobiopterin + 2 NADP+ <=> Biopterin + 2 NADPH + 2 H+ (R01812, EC 1.5.1.33). Catalysed by pteridine reductase: BRCON_0037.
- L-Cysteine => [Enzyme]-S-sulfanylcysteine. [Enzyme]-cysteine + L-Cysteine <=> [Enzyme]-S-sulfanylcysteine + L-Alanine (R07460, EC 2.8.1.7). Catalysed by cysteine desulfurase: BRCON_0326, BRCON_2494.
- Octanoic acid => [Lipoyl-carrier protein E2]-N6-octanoyl-L-lysine. ATP + Octanoic acid + Lipoyl-carrier protein E2 <=> [Lipoyl-carrier protein E2]-N6-octanoyl-L-lysine + AMP + Diphosphate (R12429, EC 6.3.1.20). Catalysed by lipoate---protein ligase: BRCON_1482.
- Biopterin => 7,8-Dihydrobiopterin. 7,8-Dihydrobiopterin + NADP+ <=> Biopterin + NADPH + H+ (R12644, EC 1.5.1.33). Catalysed by pteridine reductase: BRCON_0037.
- 7,8-Dihydrobiopterin => Tetrahydrobiopterin. Tetrahydrobiopterin + NADP+ <=> 7,8-Dihydrobiopterin + NADPH + H+ (R11765, EC 1.5.1.33). Catalysed by pteridine reductase: BRCON_0037.
- THF-polyglutamate <=> THF-polyglutamate. ATP + THF-polyglutamate(n) + L-Glutamate <=> ADP + Orthophosphate + THF-polyglutamate(n+1) (R04241, EC 6.3.2.17). Catalysed by dihydrofolate synthase / folylpolyglutamate synthase: BRCON_1516.

Other genes on the map:
- BRCON_1267: 2-amino-4-hydroxy-6-hydroxymethyldihydropteridine pyrophosphokinase [K00950; EC 2.7.6.3]

Modules complete in this genome:
- Adenine ribonucleotide biosynthesis, IMP => ADP,ATP (M00049)
- Pyrimidine ribonucleotide biosynthesis, UMP => UDP/UTP,CDP/CTP (M00052)
- NAD biosynthesis, aspartate => quinolinate => NAD (M00115)
- Pantothenate biosynthesis, valine/L-aspartate => pantothenate (M00119)
- Coenzyme A biosynthesis, pantothenate => CoA (M00120)
- Heme biosynthesis, archaea, siroheme => heme (M00847)
- Lipoic acid biosynthesis, plants and bacteria, octanoyl-ACP => dihydrolipoyl-E2/H (M00881)
